RU47_model (JuanJ092/RU47-modelos): Transport, ABC system
Organism: an organism or community that the file does not name
39 reactions and 65 genes.
The model file names no subsystems; reactions are grouped by the subsystem or pathway that their identifiers have in BiGG, VMH, KEGG or MetaCyc, so a group may be only a fragment of its pathway.

1. GABA transport via ABC system  periplasm
   4-Aminobutanoate [periplasm] + ATP [cytosol] + H2O [cytosol] => 4-Aminobutanoate [cytosol] + ADP [cytosol] + H+ [cytosol] + Phosphate [cytosol]
   Genes: WP_090456311.1 and WP_090456315.1 and WP_090456316.1 and WP_167362897.1

2. Cis 4 Hydroxy D proline transport via ABC system
   Cis 4 Hydroxy D proline [periplasm] + ATP [cytosol] + H2O [cytosol] => Cis 4 Hydroxy D proline [cytosol] + ADP [cytosol] + H+ [cytosol] + Phosphate [cytosol]
   Genes: WP_057715246.1

3. Trans 4 Hydroxy D proline transport via ABC system
   Trans 4 Hydroxy L proline [periplasm] + ATP [cytosol] + H2O [cytosol] => Trans 4 Hydroxy L proline [cytosol] + ADP [cytosol] + H+ [cytosol] + Phosphate [cytosol]
   Genes: WP_057715246.1

4. D amino valeric acid transport via ABC system  periplasm
   5-Aminopentanoate [periplasm] + ATP [cytosol] + H2O [cytosol] => 5-Aminopentanoate [cytosol] + ADP [cytosol] + H+ [cytosol] + Phosphate [cytosol]
   Genes: WP_007947264.1 and WP_046816661.1 and WP_057716102.1 and WP_057716103.1 and WP_057716104.1

5. L Alaninylglutamate  LalaLglu  transport via ABC system  periplasm
   L-alanine-L-glutamate [periplasm] + ATP [cytosol] + H2O [cytosol] => L-alanine-L-glutamate [cytosol] + ADP [cytosol] + H+ [cytosol] + Phosphate [cytosol]
   Genes: (WP_008051717.1 and WP_057716445.1 and WP_057716449.1 and WP_057716450.1 and WP_057716451.1) or (WP_008051717.1 and WP_057716446.1 and WP_057716449.1 and WP_057716450.1 and WP_057716451.1) or (WP_008051717.1 and WP_057716449.1 and WP_057716450.1 and WP_057716451.1 and WP_090453062.1)

6. L Alaninylhistidine  Ala His  transport via ABC system  periplasm
   L alaninylhistidine [periplasm] + ATP [cytosol] + H2O [cytosol] => ADP [cytosol] + L alaninylhistidine [cytosol] + H+ [cytosol] + Phosphate [cytosol]
   Genes: (WP_008051717.1 and WP_057716445.1 and WP_057716449.1 and WP_057716450.1 and WP_057716451.1) or (WP_008051717.1 and WP_057716446.1 and WP_057716449.1 and WP_057716450.1 and WP_057716451.1) or (WP_008051717.1 and WP_057716449.1 and WP_057716450.1 and WP_057716451.1 and WP_090453062.1)

7. L Alaninylleucine  Ala Leu  transport via ABC system  periplasm
   L alaninylleucine [periplasm] + ATP [cytosol] + H2O [cytosol] => ADP [cytosol] + L alaninylleucine [cytosol] + H+ [cytosol] + Phosphate [cytosol]
   Genes: (WP_008051717.1 and WP_057716445.1 and WP_057716449.1 and WP_057716450.1 and WP_057716451.1) or (WP_008051717.1 and WP_057716446.1 and WP_057716449.1 and WP_057716450.1 and WP_057716451.1) or (WP_008051717.1 and WP_057716449.1 and WP_057716450.1 and WP_057716451.1 and WP_090453062.1)

8. L Alaninylthreonine  Ala thr  transport via ABC system  periplasm
   L alaninylthreonine [periplasm] + ATP [cytosol] + H2O [cytosol] => ADP [cytosol] + L alaninylthreonine [cytosol] + H+ [cytosol] + Phosphate [cytosol]
   Genes: (WP_008051717.1 and WP_057716445.1 and WP_057716449.1 and WP_057716450.1 and WP_057716451.1) or (WP_008051717.1 and WP_057716446.1 and WP_057716449.1 and WP_057716450.1 and WP_057716451.1) or (WP_008051717.1 and WP_057716449.1 and WP_057716450.1 and WP_057716451.1 and WP_090453062.1)

9. L Alaninyltryptophan  Ala Trp  transport via ABC system  periplasm
   L alaninyltryptophan [periplasm] + ATP [cytosol] + H2O [cytosol] => ADP [cytosol] + L alaninyltryptophan [cytosol] + H+ [cytosol] + Phosphate [cytosol]
   Genes: (WP_008051717.1 and WP_057716445.1 and WP_057716449.1 and WP_057716450.1 and WP_057716451.1) or (WP_008051717.1 and WP_057716446.1 and WP_057716449.1 and WP_057716450.1 and WP_057716451.1) or (WP_008051717.1 and WP_057716449.1 and WP_057716450.1 and WP_057716451.1 and WP_090453062.1)

10. Beta alanyl L alanine transport via ABC system  periplasm
   ATP [cytosol] + Beta alanylL alanine [periplasm] + H2O [cytosol] => ADP [cytosol] + Beta alanylL alanine [cytosol] + H+ [cytosol] + Phosphate [cytosol]
   Genes: (WP_008051717.1 and WP_057716445.1 and WP_057716449.1 and WP_057716450.1 and WP_057716451.1) or (WP_008051717.1 and WP_057716446.1 and WP_057716449.1 and WP_057716450.1 and WP_057716451.1) or (WP_008051717.1 and WP_057716449.1 and WP_057716450.1 and WP_057716451.1 and WP_090453062.1)

11. Beta alanyl beta alanine transport via ABC system  periplasm
   ATP [cytosol] + Beta alanyl beta alanine [periplasm] + H2O [cytosol] => ADP [cytosol] + Beta alanyl beta alanine [cytosol] + H+ [cytosol] + Phosphate [cytosol]
   Genes: (WP_008051717.1 and WP_057716445.1 and WP_057716449.1 and WP_057716450.1 and WP_057716451.1) or (WP_008051717.1 and WP_057716446.1 and WP_057716449.1 and WP_057716450.1 and WP_057716451.1) or (WP_008051717.1 and WP_057716449.1 and WP_057716450.1 and WP_057716451.1 and WP_090453062.1)

12. Beta alanyl L glycine transport via ABC system  periplasm
   ATP [cytosol] + Beta alanylL glycine [periplasm] + H2O [cytosol] => ADP [cytosol] + Beta alanylL glycine [cytosol] + H+ [cytosol] + Phosphate [cytosol]
   Genes: (WP_008051717.1 and WP_057716445.1 and WP_057716449.1 and WP_057716450.1 and WP_057716451.1) or (WP_008051717.1 and WP_057716446.1 and WP_057716449.1 and WP_057716450.1 and WP_057716451.1) or (WP_008051717.1 and WP_057716449.1 and WP_057716450.1 and WP_057716451.1 and WP_090453062.1)

13. Beta alanyl L leucine transport via ABC system  periplasm
   ATP [cytosol] + Beta alanylL leucine [periplasm] + H2O [cytosol] => ADP [cytosol] + Beta alanylL leucine [cytosol] + H+ [cytosol] + Phosphate [cytosol]
   Genes: (WP_008051717.1 and WP_057716445.1 and WP_057716449.1 and WP_057716450.1 and WP_057716451.1) or (WP_008051717.1 and WP_057716446.1 and WP_057716449.1 and WP_057716450.1 and WP_057716451.1) or (WP_008051717.1 and WP_057716449.1 and WP_057716450.1 and WP_057716451.1 and WP_090453062.1)

14. Beta alanyl L alanine transport via ABC system  periplasm
   ATP [cytosol] + Beta Alaninamide [periplasm] + H2O [cytosol] => ADP [cytosol] + Beta Alaninamide [cytosol] + H+ [cytosol] + Phosphate [cytosol]
   Genes: (WP_008051717.1 and WP_057716445.1 and WP_057716449.1 and WP_057716450.1 and WP_057716451.1) or (WP_008051717.1 and WP_057716446.1 and WP_057716449.1 and WP_057716450.1 and WP_057716451.1) or (WP_008051717.1 and WP_057716449.1 and WP_057716450.1 and WP_057716451.1 and WP_090453062.1)

15. Carnosine transport via ABC system  periplasm
   ATP [cytosol] + L-Carnosine [periplasm] + H2O [cytosol] => ADP [cytosol] + L-Carnosine [cytosol] + H+ [cytosol] + Phosphate [cytosol]
   Genes: (WP_008051717.1 and WP_057716445.1 and WP_057716449.1 and WP_057716450.1 and WP_057716451.1) or (WP_008051717.1 and WP_057716446.1 and WP_057716449.1 and WP_057716450.1 and WP_057716451.1) or (WP_008051717.1 and WP_057716449.1 and WP_057716450.1 and WP_057716451.1 and WP_090453062.1)

16. Choline sulfate ABC transporter
   ATP [cytosol] + Choline sulfate [periplasm] + H2O [cytosol] => ADP [cytosol] + Choline sulfate [cytosol] + H+ [cytosol] + Phosphate [cytosol]
   Genes: (WP_090452290.1 and WP_090452292.1) or (WP_057716454.1 and WP_057716455.1 and WP_090453059.1) or (WP_057716455.1 and WP_057716456.1 and WP_090453059.1)

17. D asparagine transport via ABC system  periplasm
   D Asparagine [periplasm] + ATP [cytosol] + H2O [cytosol] => ADP [cytosol] + D Asparagine [cytosol] + H+ [cytosol] + Phosphate [cytosol]

18. D leucine transport via ABC system  periplasm
   ATP [cytosol] + H2O [cytosol] + D Leucine [periplasm] => ADP [cytosol] + H+ [cytosol] + D Leucine [cytosol] + Phosphate [cytosol]

19. D lysine transport via ABC system  periplasm
   ATP [cytosol] + H2O [cytosol] + D-Lysine [periplasm] => ADP [cytosol] + H+ [cytosol] + D-Lysine [cytosol] + Phosphate [cytosol]
   Genes: (WP_090456270.1 and WP_090456953.1) or (WP_007972784.1 and WP_015093060.1 and WP_015093061.1 and WP_057712426.1) or (WP_015096506.1 and WP_056724133.1 and WP_056724135.1 and WP_057713607.1)

20. Glycine betaine transport via ABC system  periplasm
   ATP [cytosol] + N,N-Dimethylglycine [periplasm] + H2O [cytosol] => ADP [cytosol] + N,N-Dimethylglycine [cytosol] + H+ [cytosol] + Phosphate [cytosol]
   Genes: WP_047534342.1 and WP_057712981.1 and WP_057716544.1

21. Dimethyl sulfone transport via ABC system  periplasm
   ATP [cytosol] + Dimethyl sulfone [periplasm] + H2O [cytosol] => ADP [cytosol] + Dimethyl sulfone [cytosol] + H+ [cytosol] + Phosphate [cytosol]
   Genes: (WP_057712844.1 and WP_090452038.1 and WP_090452039.1) or (WP_090452506.1 and WP_090452508.1 and WP_090452510.1)

22. D Ornithine transport via ABC system  periplasm
   ATP [cytosol] + H2O [cytosol] + D-Ornithine [periplasm] => ADP [cytosol] + H+ [cytosol] + D-Ornithine [cytosol] + Phosphate [cytosol]
   Genes: WP_007972784.1 and WP_015093060.1 and WP_015093061.1 and WP_057712426.1

23. D valine transport via ABC system  periplasm
   ATP [cytosol] + H2O [cytosol] + D Valine [periplasm] => ADP [cytosol] + H+ [cytosol] + Phosphate [cytosol] + D Valine [cytosol]
   Genes: WP_007979705.1 and WP_008048115.1 and WP_057712220.1 and WP_090452840.1 and WP_090452841.1

24. L Glycinylglutamine  Gly Gln  transport via ABC system  periplasm
   ATP [cytosol] + L glycinylglutamine [periplasm] + H2O [cytosol] => ADP [cytosol] + L glycinylglutamine [cytosol] + H+ [cytosol] + Phosphate [cytosol]
   Genes: (WP_008051717.1 and WP_057716445.1 and WP_057716449.1 and WP_057716450.1 and WP_057716451.1) or (WP_008051717.1 and WP_057716446.1 and WP_057716449.1 and WP_057716450.1 and WP_057716451.1) or (WP_008051717.1 and WP_057716449.1 and WP_057716450.1 and WP_057716451.1 and WP_090453062.1)

25. L Glycinylglutamate  Gly Glu  transport via ABC system  periplasm
   ATP [cytosol] + L glycinylglutamate [periplasm] + H2O [cytosol] => ADP [cytosol] + L glycinylglutamate [cytosol] + H+ [cytosol] + Phosphate [cytosol]
   Genes: (WP_008051717.1 and WP_057716445.1 and WP_057716449.1 and WP_057716450.1 and WP_057716451.1) or (WP_008051717.1 and WP_057716446.1 and WP_057716449.1 and WP_057716450.1 and WP_057716451.1) or (WP_008051717.1 and WP_057716449.1 and WP_057716450.1 and WP_057716451.1 and WP_090453062.1)

26. L Glycinilglycine  Gly Gly  transport via ABC system  periplasm
   ATP [cytosol] + Glycylglycine [periplasm] + H2O [cytosol] => ADP [cytosol] + Glycylglycine [cytosol] + H+ [cytosol] + Phosphate [cytosol]
   Genes: (WP_008051717.1 and WP_057716445.1 and WP_057716449.1 and WP_057716450.1 and WP_057716451.1) or (WP_008051717.1 and WP_057716446.1 and WP_057716449.1 and WP_057716450.1 and WP_057716451.1) or (WP_008051717.1 and WP_057716449.1 and WP_057716450.1 and WP_057716451.1 and WP_090453062.1)

27. L Glycinylmethionine  Gly Met  transport via ABC system  periplasm
   ATP [cytosol] + L Glycinylmethionine [periplasm] + H2O [cytosol] => ADP [cytosol] + L Glycinylmethionine [cytosol] + H+ [cytosol] + Phosphate [cytosol]
   Genes: (WP_008051717.1 and WP_057716445.1 and WP_057716449.1 and WP_057716450.1 and WP_057716451.1) or (WP_008051717.1 and WP_057716446.1 and WP_057716449.1 and WP_057716450.1 and WP_057716451.1) or (WP_008051717.1 and WP_057716449.1 and WP_057716450.1 and WP_057716451.1 and WP_090453062.1)

28. L Glycinilphenylalanin  Gly Phe  transport via ABC system  periplasm
   ATP [cytosol] + Glycylphenylalanine [periplasm] + H2O [cytosol] => ADP [cytosol] + Glycylphenylalanine [cytosol] + H+ [cytosol] + Phosphate [cytosol]
   Genes: (WP_008051717.1 and WP_057716445.1 and WP_057716449.1 and WP_057716450.1 and WP_057716451.1) or (WP_008051717.1 and WP_057716446.1 and WP_057716449.1 and WP_057716450.1 and WP_057716451.1) or (WP_008051717.1 and WP_057716449.1 and WP_057716450.1 and WP_057716451.1 and WP_090453062.1)

29. L Glycinylserine  Gly Ser  transport via ABC system  periplasm
   ATP [cytosol] + L glycinylserine [periplasm] + H2O [cytosol] => ADP [cytosol] + L glycinylserine [cytosol] + H+ [cytosol] + Phosphate [cytosol]
   Genes: (WP_008051717.1 and WP_057716445.1 and WP_057716449.1 and WP_057716450.1 and WP_057716451.1) or (WP_008051717.1 and WP_057716446.1 and WP_057716449.1 and WP_057716450.1 and WP_057716451.1) or (WP_008051717.1 and WP_057716449.1 and WP_057716450.1 and WP_057716451.1 and WP_090453062.1)

30. L Histidinylglycine  His Gly  transport via ABC system  periplasm
   ATP [cytosol] + H2O [cytosol] + L histidinylglycine [periplasm] => ADP [cytosol] + H+ [cytosol] + L histidinylglycine [cytosol] + Phosphate [cytosol]
   Genes: (WP_008051717.1 and WP_057716445.1 and WP_057716449.1 and WP_057716450.1 and WP_057716451.1) or (WP_008051717.1 and WP_057716446.1 and WP_057716449.1 and WP_057716450.1 and WP_057716451.1) or (WP_008051717.1 and WP_057716449.1 and WP_057716450.1 and WP_057716451.1 and WP_090453062.1)

31. L Histidinylhistidine  His His  transport via ABC system  periplasm
   ATP [cytosol] + H2O [cytosol] + L histidinylhistidine [periplasm] => ADP [cytosol] + H+ [cytosol] + L histidinylhistidine [cytosol] + Phosphate [cytosol]
   Genes: (WP_008051717.1 and WP_057716445.1 and WP_057716449.1 and WP_057716450.1 and WP_057716451.1) or (WP_008051717.1 and WP_057716446.1 and WP_057716449.1 and WP_057716450.1 and WP_057716451.1) or (WP_008051717.1 and WP_057716449.1 and WP_057716450.1 and WP_057716451.1 and WP_090453062.1)

32. L leucylleucine  leuleu  transport via ABC system  periplasm
   ATP [cytosol] + H2O [cytosol] + Leucylleucine [periplasm] => ADP [cytosol] + H+ [cytosol] + Leucylleucine [cytosol] + Phosphate [cytosol]
   Genes: (WP_008051717.1 and WP_057716445.1 and WP_057716449.1 and WP_057716450.1 and WP_057716451.1) or (WP_008051717.1 and WP_057716446.1 and WP_057716449.1 and WP_057716450.1 and WP_057716451.1) or (WP_008051717.1 and WP_057716449.1 and WP_057716450.1 and WP_057716451.1 and WP_090453062.1)

33. Phenylacetaldehyde transport via ABC system  periplasm
   ATP [cytosol] + H2O [cytosol] + Phenylacetaldehyde [periplasm] => ADP [cytosol] + H+ [cytosol] + Phenylacetaldehyde [cytosol] + Phosphate [cytosol]
   Genes: WP_057713918.1 or WP_090454967.1

34. Phenylethylethanol abc transporter
   ATP [cytosol] + H2O [cytosol] + Phenylethyl alcohol [periplasm] => ADP [cytosol] + H+ [cytosol] + Phenylethyl alcohol [cytosol] + Phosphate [cytosol]
   Genes: WP_090454967.1

35. Phenyl ethylamine transport via ABC system  periplasm
   ATP [cytosol] + H2O [cytosol] + Phenethylamine [periplasm] => ADP [cytosol] + H+ [cytosol] + Phenethylamine [cytosol] + Phosphate [cytosol]
   Genes: WP_057713918.1

36. Phosphate transport via ABC system  uptake  periplasm
   ATP [cytosol] + H2O [cytosol] + Diphosphate [periplasm] => ADP [cytosol] + H+ [cytosol] + Phosphate [cytosol] + Diphosphate [cytosol]
   Genes: (WP_007971742.1 and WP_057712721.1 and WP_090452181.1 and WP_191622239.1) or (WP_090454569.1 and WP_090454571.1 and WP_090457824.1 and WP_371856345.1)

37. Siroheme transport via ABC system  periplasm to cytosol
   ATP [cytosol] + H2O [cytosol] + Siroheme [periplasm] => ADP [cytosol] + H+ [cytosol] + Phosphate [cytosol] + Siroheme [cytosol]
   Genes: WP_090454785.1 and WP_090454787.1 and WP_167362890.1

38. Urea transport via ABC system (periplasm)
   ATP [cytosol] + H2O [cytosol] + Urea [periplasm] => ADP [cytosol] + H+ [cytosol] + Phosphate [cytosol] + Urea [cytosol]
   Genes: WP_057712186.1 and WP_057712189.1 and WP_090452880.1 and WP_090452882.1 and WP_090452884.1

39. Pentanesulfonate transport via ABC system  periplasm
   ATP [cytosol] + H2O [cytosol] + Pentanesulfonate [periplasm] => ADP [cytosol] + H+ [cytosol] + Pentanesulfonate [cytosol] + Phosphate [cytosol]
   Genes: (WP_057712844.1 and WP_090452038.1 and WP_090452039.1) or (WP_090452506.1 and WP_090452508.1 and WP_090452510.1)

Genes: WP_090456311.1, WP_090456315.1, WP_090456316.1, WP_167362897.1, WP_057715246.1, WP_007947264.1, WP_046816661.1, WP_057716102.1, WP_057716103.1, WP_057716104.1, WP_008051717.1, WP_057716445.1, WP_057716449.1, WP_057716450.1, WP_057716451.1, WP_057716446.1, WP_090453062.1, WP_090452290.1, WP_090452292.1, WP_057716454.1, WP_057716455.1, WP_090453059.1, WP_057716456.1, WP_090456270.1, WP_090456953.1, WP_007972784.1, WP_015093060.1, WP_015093061.1, WP_057712426.1, WP_015096506.1, WP_056724133.1, WP_056724135.1, WP_057713607.1, WP_047534342.1, WP_057712981.1, WP_057716544.1, WP_057712844.1, WP_090452038.1, WP_090452039.1, WP_090452506.1, WP_090452508.1, WP_090452510.1, WP_007979705.1, WP_008048115.1, WP_057712220.1, WP_090452840.1, WP_090452841.1, WP_057713918.1, WP_090454967.1, WP_007971742.1, WP_057712721.1, WP_090452181.1, WP_191622239.1, WP_090454569.1, WP_090454571.1, WP_090457824.1, WP_371856345.1, WP_090454785.1, WP_090454787.1, WP_167362890.1, WP_057712186.1, WP_057712189.1, WP_090452880.1, WP_090452882.1, WP_090452884.1